AGORA2 Pseudomonas aeruginosa LESB58: Urea cycle
Organism: Pseudomonas aeruginosa LESB58
9 reactions and 18 genes.
Reactions are grouped by the subsystem they have in other AGORA2 strains.

reaction | equation | compartment | EC | gene rule | PMID
N-acetylglutamate synthase | Acetyl-CoA + L-glutamate → N-acetyl-L-glutamate(2-) + CoA + H+ | cytoplasm | 2.3.1.1 | 557722.4.4907_19_1.peg or 557722.4.4907_19_1.peg or 557722.4.5754_1.peg | -
Acetylornithine deacetylase, reversible | N(2)-acetyl-L-ornithine + H2O ⇌ Acetate + Ornithine | cytoplasm | 3.5.1.14, 3.5.1.16 | 557722.4.271.peg or 557722.4.4554_10.peg or 557722.4.552_8.peg | -
Glycine Amidinotransferase, Cytosolic | L-arginine + Glycine ⇌ guanidinoacetic acid + Ornithine | cytoplasm | 2.1.4.1 | WP_012613934.1 or PLES_RS11785 | -
ornithine carbamoyltransferase | Carbamoyl phosphate + Ornithine ⇌ L-citrulline + H+ + phosphate | cytoplasm | 2.1.3.3 | 557722.4.1551_21.peg or 557722.4.5719_21.peg | -
Ornithine Decarboxylase | H+ + Ornithine → CO2 + Putrescine | cytoplasm | 4.1.1.17 | WP_003094617.1 or WP_003118055.1 or PLES_RS29150 | -
Spermidine Synthase | S-Adenosylmethioninamine + Putrescine → 5-Methylthioadenosine + H+ + Spermidine | cytoplasm | 2.5.1.16 | WP_003102234.1 or WP_003103196.1 or PLES_RS26570 or PLES_RS18830 | -
N-acetyl-g-glutamyl-phosphate reductase | 2-acetamido-5-oxopentanoate + NADP+ + phosphate ⇌ N-acetyl-L-gamma-glutamyl phosphate(3-) + H+ + NADPH | cytoplasm | 1.2.1.38 | 557722.4.5878.peg | -
Arginase | L-arginine + H2O → Ornithine + Urea | cytoplasm | 3.5.3.1 | WP_003146440.1 | -
L-Glutamate 5-Semialdehyde Dehydratase (Spontaneous) | L-Glutamate 5-semialdehyde → 1-Pyrroline-5-carboxylate + H2O + H+ | cytoplasm | - | - | -

Genes: 557722.4.4907_19_1.peg, 557722.4.5754_1.peg, 557722.4.271.peg, 557722.4.4554_10.peg, 557722.4.552_8.peg, 557722.4.5878.peg, WP_003146440.1, WP_012613934.1, PLES_RS11785, 557722.4.1551_21.peg, 557722.4.5719_21.peg, WP_003094617.1, WP_003118055.1, PLES_RS29150, WP_003102234.1, WP_003103196.1, PLES_RS26570, PLES_RS18830